Histidine metabolism in an organism or community that the file does not name
Subsystem of unknown_taxon_SEED_model (freiburgermsu/CommScores), a genome-scale metabolic model of an organism or community that the file does not name. It holds 16 reactions and 31 genes.
The model file names no subsystems; reactions are grouped by the subsystem or pathway that their identifiers have in BiGG, VMH, KEGG or MetaCyc, so a group may be only a fragment of its pathway.

1. 5-Amino-2-oxopentanoate:2-oxoglutarate aminotransferase, EC 2.6.1.9
   2-Oxoglutarate + L-histidinol-phosphate <-> L-Glutamate + imidazole acetol-phosphate  (cytosol)
   Genes: PAg3_S12_assembly.RAST.CDS.2570 or PAg3_S12_assembly.RAST.CDS.2570_mRNA

2. N-Formyl-L-glutamate amidohydrolase, EC 3.5.1.68
   H2O + N-Formyl-L-glutamate <-> L-Glutamate + Formate  (cytosol)
   Genes: PAg3_S12_assembly.RAST.CDS.1976 or PAg3_S12_assembly.RAST.CDS.1976_mRNA

3. 1 5 phospho D ribosyl ATP diphosphate phospho alpha D ribosyl transferase, EC 2.4.2.17
   ATP + PRPP -> PPi + H+ + Phosphoribosyl-ATP  (cytosol)
   Genes: PAg3_S12_assembly.RAST.CDS.2572

4. Phosphoribosyl-ATP pyrophosphohydrolase, EC 3.6.1.31
   H2O + Phosphoribosyl-ATP -> PPi + 2 H+ + Phosphoribosyl-AMP  (cytosol)
   Genes: PAg3_S12_assembly.RAST.CDS.2565

5. 1-(5-phospho-D-ribosyl)-AMP 1,6-hydrolase, EC 3.5.4.19
   H2O + Phosphoribosyl-AMP <-> phosphoribosylformiminoaicar-phosphate  (cytosol)
   Genes: PAg3_S12_assembly.RAST.CDS.2565

6. N 5 Phospho D ribosylformimino 5 amino 1 5 phospho D ribosyl 4 imidazolecarboxamide ketol isomerase, EC 5.3.1.16
   H+ + phosphoribosylformiminoaicar-phosphate <-> phosphoribulosylformimino-AICAR-phosphate  (cytosol)
   Genes: PAg3_S12_assembly.RAST.CDS.2567 or PAg3_S12_assembly.RAST.CDS.2567_mRNA

7. Imidazole-glycerol-3-phosphate synthase, EC 2.4.2.-, 4.1.3.-, 4.3.2.10
   L-Glutamine + phosphoribulosylformimino-AICAR-phosphate -> L-Glutamate + 2 H+ + D-erythro-imidazol-glycerol-phosphate + AICAR  (cytosol)
   Genes: (PAg3_S12_assembly.RAST.CDS.2566 or PAg3_S12_assembly.RAST.CDS.2566_mRNA) and (PAg3_S12_assembly.RAST.CDS.2439 or PAg3_S12_assembly.RAST.CDS.2439_mRNA) and (PAg3_S12_assembly.RAST.CDS.2568 or PAg3_S12_assembly.RAST.CDS.2568_mRNA) and PAg3_S12_assembly.RAST.CDS.2566

8. D-erythro-1-(Imidazol-4-yl)glycerol 3-phosphate hydro-lyase, EC 4.2.1.19
   D-erythro-imidazol-glycerol-phosphate -> H2O + imidazole acetol-phosphate  (cytosol)
   Genes: PAg3_S12_assembly.RAST.CDS.2569

9. L-Histidinol-phosphate phosphohydrolase, EC 3.1.3.15
   H2O + L-histidinol-phosphate -> Phosphate + L-Histidinol  (cytosol)
   Genes: PAg3_S12_assembly.RAST.CDS.2569

10. L-Histidinol:NAD+ oxidoreductase, EC 1.1.1.23
   NAD + L-Histidinol <-> NADH + H+ + L-Histidinal  (cytosol)
   Genes: PAg3_S12_assembly.RAST.CDS.2571 or PAg3_S12_assembly.RAST.CDS.2571_mRNA

11. L-Histidinal:NAD+ oxidoreductase, EC 1.1.1.23
   H2O + NAD + L-Histidinal -> NADH + 2 H+ + L-Histidine  (cytosol)
   Genes: PAg3_S12_assembly.RAST.CDS.2571 or PAg3_S12_assembly.RAST.CDS.2571_mRNA

12. L histidine ammonia lyase urocanate forming, EC 4.3.1.3
   L-Histidine -> NH3 + Urocanate  (cytosol)
   Genes: PAg3_S12_assembly.RAST.CDS.1971 or PAg3_S12_assembly.RAST.CDS.1971_mRNA or PAg3_S12_assembly.RAST.CDS.1981 or PAg3_S12_assembly.RAST.CDS.1981_mRNA

13. 4,5-Dihydro-4-oxo-5-imidazolepropanoate hydro-lyase, EC 4.2.1.49
   H+ + 4-Imidazolone-5-propanoate <-> H2O + Urocanate  (cytosol)
   Genes: PAg3_S12_assembly.RAST.CDS.1970 or PAg3_S12_assembly.RAST.CDS.1970_mRNA

14. 4-imidazolone-5-propanoate amidohydrolase, EC 3.5.2.7
   H2O + H+ + 4-Imidazolone-5-propanoate -> N-Formimino-L-glutamate  (cytosol)
   Genes: PAg3_S12_assembly.RAST.CDS.1975 or PAg3_S12_assembly.RAST.CDS.1975_mRNA

15. N-Formimino-L-glutamate iminohydrolase, EC 3.5.3.13
   H2O + N-Formimino-L-glutamate <-> NH3 + N-Formyl-L-glutamate  (cytosol)
   Genes: PAg3_S12_assembly.RAST.CDS.1974 or PAg3_S12_assembly.RAST.CDS.1974_mRNA

16. Imidazole acetaldehyde:NAD+ oxidoreductase, EC 1.2.1.3
   H2O + NAD + Imidazole acetaldehyde -> NADH + 2 H+ + 4-Imidazoleacetate  (cytosol)
   Genes: PAg3_S12_assembly.RAST.CDS.2292 or PAg3_S12_assembly.RAST.CDS.2292_mRNA or PAg3_S12_assembly.RAST.CDS.4 or PAg3_S12_assembly.RAST.CDS.4_mRNA